# Cardiolipin Biosynthesis CL(18:0/22:5(7Z,10Z,13Z,16Z,19Z)/22:5(4Z,7Z,10Z,13Z,16Z)/18:0) (SMP0028358, PW029235)

Organism: Homo sapiens
Category: Metabolic

## Summary
Cardiolipin (CL) is an important component of the inner mitochondrial membrane where it constitutes about 20% of the total lipid composition. It is essential for the optimal function of numerous enzymes that are involved in mitochondrial energy metabolism. (Wikipedia) Cardiolipin biosynthesis occurs mainly in the mitochondria, but there also exists an alternative synthesis route for CDP-diacylglycerol that takes place in the endoplasmic reticulum. This second route may supplement this pathway. All membrane-localized enzymes are coloured dark green in the image. First, dihydroxyacetone phosphate (or glycerone phosphate) from glycolysis is used by the cytosolic enzyme glycerol-3-phosphate dehydrogenase [NAD(+)] to synthesize sn-glycerol 3-phosphate. Second, the mitochondrial outer membrane enzyme glycerol-3-phosphate acyltransferase esterifies an acyl-group to the sn-1 position of sn-glycerol 3-phosphate to form 1-acyl-sn-glycerol 3-phosphate (lysophosphatidic acid or LPA). Third, the enzyme 1-acyl-sn-glycerol-3-phosphate acyltransferase converts LPA into phosphatidic acid (PA or 1,2-diacyl-sn-glycerol 3-phosphate) by esterifying an acyl-group to the sn-2 position of the glycerol backbone. PA is then transferred to the inner mitochondrial membrane to continue cardiolipin synthesis. Fourth, magnesium-dependent phosphatidate cytidylyltransferase catalyzes the conversion of PA into CDP-diacylglycerol. Fifth, CDP-diacylglycerol--glycerol-3-phosphate 3-phosphatidyltransferase synthesizes phosphatidylglycerophosphate (PGP). Sixth, phosphatidylglycerophosphatase and protein-tyrosine phosphatase dephosphorylates PGP to form phosphatidylglycerol (PG). Last, cardiolipin synthase catalyzes the synthesis of cardiolipin by transferring a phosphatidyl group from a second CDP-diacylglycerol to PG. It requires a divalent metal cation cofactor.

## Steps
1. NADH + Dihydroxyacetone phosphate + Hydrogen Ion => NAD + Glycerol 3-phosphate; catalyst: Glycerol-3-phosphate dehydrogenase [NAD(+)], cytoplasmic (GPD1)
2. Stearoyl-CoA + Glycerol 3-phosphate => Coenzyme A + LPA(18:0/0:0); catalyst: Glycerol-3-phosphate acyltransferase 1, mitochondrial (GPAM)
3. Clupanodonoyl-CoA + LPA(18:0/0:0) => Coenzyme A + PA(18:0/22:5(7Z,10Z,13Z,16Z,19Z)); catalyst: 1-acyl-sn-glycerol-3-phosphate acyltransferase epsilon (AGPAT5)
4. PA(18:0/22:5(7Z,10Z,13Z,16Z,19Z)) + Cytidine triphosphate => CDP-DG(18:0/22:5(7Z,10Z,13Z,16Z,19Z)) + Pyrophosphate; catalyst: Phosphatidate cytidylyltransferase 2 (CDS2); EC 2.7.7.41
5. CDP-DG(18:0/22:5(7Z,10Z,13Z,16Z,19Z)) + Glycerol 3-phosphate => Cytidine monophosphate + PGP(18:0/22:5(7Z,10Z,13Z,16Z,19Z)); catalyst: CDP-diacylglycerol--glycerol-3-phosphate 3-phosphatidyltransferase, mitochondrial (PGS1); EC 2.7.8.5
6. Water + PGP(18:0/22:5(7Z,10Z,13Z,16Z,19Z)) => PG(18:0/22:5(7Z,10Z,13Z,16Z,19Z)) + Phosphate; catalyst: Phosphatidylglycerophosphatase and protein-tyrosine phosphatase 1 (PTPMT1)
7. CDP-DG(22:5(4Z,7Z,10Z,13Z,16Z)/18:0) + PG(18:0/22:5(7Z,10Z,13Z,16Z,19Z)) => Cytidine monophosphate + CL(18:0/22:5(7Z,10Z,13Z,16Z,19Z)/22:5(4Z,7Z,10Z,13Z,16Z)/18:0); catalyst: Cardiolipin synthase (CRLS1)

## Linked pathways
Glycolysis via Dihydroxyacetone phosphate

## Proteins
Phosphatidate cytidylyltransferase 2 (CDS2, O95674); Cardiolipin synthase (CRLS1, Q9UJA2); CDP-diacylglycerol--glycerol-3-phosphate 3-phosphatidyltransferase, mitochondrial (PGS1, Q32NB8); Glycerol-3-phosphate acyltransferase 1, mitochondrial (GPAM, Q9HCL2); Glycerol-3-phosphate dehydrogenase [NAD(+)], cytoplasmic (GPD1, P21695); Phosphatidylglycerophosphatase and protein-tyrosine phosphatase 1 (PTPMT1, Q8WUK0); 1-acyl-sn-glycerol-3-phosphate acyltransferase epsilon (AGPAT5, Q9NUQ2)

## Metabolites
CDP-DG(18:0/22:5(7Z,10Z,13Z,16Z,19Z)); CDP-DG(22:5(4Z,7Z,10Z,13Z,16Z)/18:0); CL(18:0/22:5(7Z,10Z,13Z,16Z,19Z)/22:5(4Z,7Z,10Z,13Z,16Z)/18:0); Clupanodonoyl-CoA; Coenzyme A; Cytidine monophosphate; Cytidine triphosphate; Dihydroxyacetone phosphate; Glycerol 3-phosphate; Hydrogen Ion; LPA(18:0/0:0); NAD; NADH; PA(18:0/22:5(7Z,10Z,13Z,16Z,19Z)); PG(18:0/22:5(7Z,10Z,13Z,16Z,19Z)); PGP(18:0/22:5(7Z,10Z,13Z,16Z,19Z)); Phosphate; Pyrophosphate; Stearoyl-CoA; Water

## References
PMID 16678169, PMID 21173190, PMID 22409430, PMID 18238778, PMID 16460752, PMID 24549054, PMID 7772607, PMID 14702039, PMID 17974005